Glutathione metabolism in Bacillus cereus (strain ZK / E33L)
Subsystem of Path2Models BMID000000141068, a genome-scale metabolic model of Bacillus cereus (strain ZK / E33L). It holds 13 reactions and 21 genes.
The model assigns no subsystems; reactions are grouped by the KEGG pathway of their KEGG reaction, so a group may be only a fragment of its pathway. Arrows are two-way because the pipeline did not curate directions.

1. 6-phospho-D-gluconate:NADP+ 2-oxidoreductase (decarboxylating), EC 1.1.1.-, 1.1.1.44
   CO(2) + D-ribulose 5-phosphate(2-) + NADPH <=> 6-phosphonatooxy-D-gluconate + NADP(+)  (intracellular)
   Genes: BCZK0157 or BCZK3081 or MetaCyc_GHG7_181_MONOMER or MetaCyc_GHG7_3149_MONOMER

2. D-glucose-6-phosphate:NADP+ 1-oxidoreductase, EC 1.1.1.49
   H(+) + 6-O-phosphono-D-glucono-1,5-lactone + NADPH <=> NADP(+) + beta-D-glucose 6-phosphate(2-)  (intracellular)
   Genes: BCZK3083 or BCZK3084 or MetaCyc_GHG7_3151_MONOMER or MetaCyc_GHG7_3152_MONOMER

3. Isocitrate:NADP+ oxidoreductase (decarboxylating), EC 1.1.1.42
   CO(2) + 2-oxoglutarate + NADPH <=> NADP(+) + isocitrate(3-)  (intracellular)
   Genes: BCZK4334

4. glutathione:NADP+ oxidoreductase, EC 1.6.4.2, 1.8.1.7
   H(+) + glutathione disulfide(2-) + NADPH <=> NADP(+) + 2 glutathione  (intracellular)

5. glutathione:hydrogen-peroxide oxidoreductase, EC 1.11.1.9
   hydrogen peroxide + 2 glutathione <=> glutathione disulfide(2-) + 2 H2O  (intracellular)
   Genes: BCZK1926 or MetaCyc_GHG7_1999_MONOMER

6. glutathione:lipid-hydroperoxide oxidoreductase, EC 1.11.1.12
   lipid + glutathione disulfide(2-) + 2 H2O <=> alkyl hydroperoxide + 2 glutathione  (intracellular)

7. gamma-L-glutamyl-L-cysteinyl-glycine:spermidine ligase (ADP-forming), EC 6.3.1.8, 6.3.1.9
   H(+) + glutathionylspermidinium(2+) + ADP + phosphate <=> spermidine(3+) + ATP + glutathione  (intracellular)
   Genes: BCZK1458 or BCZK2652 or MetaCyc_GHG7_1537_MONOMER or MetaCyc_GHG7_2720_MONOMER

8. gamma-L-glutamyl-L-cysteinyl-glycine:spermidine amidase, EC 3.5.1.-, 3.5.1.78
   spermidine(3+) + glutathione <=> glutathionylspermidinium(2+) + H2O  (intracellular)
   Genes: BCZK1458 or BCZK2652

9. S-adenosylmethioninamine:putrescine 3-aminopropyltransferase, EC 2.5.1.16
   H(+) + spermidine(3+) + 5'-S-methyl-5'-thioadenosine <=> putrescine + S-adenosylmethioninaminium  (intracellular)
   Genes: BCZK4905 or BCZK5067 or MetaCyc_GHG7_4985_MONOMER or MetaCyc_GHG7_5146_MONOMER

10. S-adenosylmethioninamine:spermidine 3-aminopropyltransferase, EC 2.5.1.16, 2.5.1.22
   H(+) + 5'-S-methyl-5'-thioadenosine + spermine(4+) <=> spermidine(3+) + S-adenosylmethioninaminium  (intracellular)
   Genes: BCZK4905 or BCZK5067

11. S-adenosylmethioninamine:cadaverine 3-aminopropyltransferase, EC 2.5.1.16
   H(+) + 5'-S-methyl-5'-thioadenosine + aminopropylcadaverine <=> S-adenosylmethioninaminium + cadaverine  (intracellular)
   Genes: BCZK4905 or BCZK5067

12. L-cysteinylglycine dipeptidase, EC 3.4.11.1, 3.4.11.2, 3.4.11.23, 3.4.13.-, 3.4.13.18, 3.4.13.3
   H2O + L-cysteinylglycine <=> glycine + L-cysteine zwitterion  (intracellular)
   Genes: BCZK4653 or BCZK2240

13. R04951, EC 3.4.11.1, 3.4.11.2, 3.4.11.23, 3.4.13.-
   H2O + R-S-Cysteinylglycine <=> S-alkyl-L-cysteine + glycine  (intracellular)
   Genes: BCZK4653 or BCZK2240